Transport in Homo sapiens (part 14 of 42)
Subsystem of ecHuman-isozyme (HanhanXioyoge/ECOMAP), a genome-scale metabolic model of Homo sapiens. It holds 8982 reactions and 651 genes.
The model file names no subsystems; reactions are grouped by the subsystem or pathway that their identifiers have in BiGG, VMH, KEGG or MetaCyc, so a group may be only a fragment of its pathway.

2793. MAR05566
   homoserine [cytosol] + proline [extracellular] → homoserine [extracellular] + proline [cytosol]
   Genes: SLC7A5

2794. (reversible) (MAR05575_REV)
   homoserine [extracellular] + threonine [cytosol] → homoserine [cytosol] + threonine [extracellular]
   Genes: SLC7A5

2795. MAR05573
   homoserine [cytosol] + valine [extracellular] → homoserine [extracellular] + valine [cytosol]
   Genes: SLC7A5

2796. (reversible) (MAR05577_REV)
   homoserine [extracellular] + isoleucine [cytosol] → homoserine [cytosol] + isoleucine [extracellular]
   Genes: SLC7A5

2797. MAR05575
   homoserine [cytosol] + threonine [extracellular] → homoserine [extracellular] + threonine [cytosol]
   Genes: SLC7A5

2798. MAR05800
   homoserine [extracellular] + Na+ [extracellular] + serine [cytosol] → homoserine [cytosol] + Na+ [cytosol] + serine [extracellular]
   Genes: SLC7A6

2799. MAR05577
   homoserine [cytosol] + isoleucine [extracellular] → homoserine [extracellular] + isoleucine [cytosol]
   Genes: SLC7A5

2800. MAR05801
   homoserine [extracellular] + methionine [cytosol] + Na+ [extracellular] → homoserine [cytosol] + methionine [extracellular] + Na+ [cytosol]
   Genes: SLC7A6

2801. MAR05600_EXP_1
   glycine [extracellular] + homoserine [cytosol] + Na+ [extracellular] → glycine [cytosol] + homoserine [extracellular] + Na+ [cytosol]
   Genes: SLC7A6

2802. MAR05802
   homoserine [extracellular] + Na+ [extracellular] + tryptophan [cytosol] → homoserine [cytosol] + Na+ [cytosol] + tryptophan [extracellular]
   Genes: SLC7A6

2803. MAR05600_EXP_2
   glycine [extracellular] + homoserine [cytosol] + Na+ [extracellular] → glycine [cytosol] + homoserine [extracellular] + Na+ [cytosol]
   Genes: SLC7A5

2804. MAR05803
   homoserine [extracellular] + Na+ [extracellular] + phenylalanine [cytosol] → homoserine [cytosol] + Na+ [cytosol] + phenylalanine [extracellular]
   Genes: SLC7A6

2805. MAR05615_EXP_1
   alanine [extracellular] + homoserine [cytosol] + Na+ [extracellular] → alanine [cytosol] + homoserine [extracellular] + Na+ [cytosol]
   Genes: SLC7A6

2806. MAR05804
   homoserine [extracellular] + Na+ [extracellular] + tyrosine [cytosol] → homoserine [cytosol] + Na+ [cytosol] + tyrosine [extracellular]
   Genes: SLC7A6

2807. MAR05615_EXP_2
   alanine [extracellular] + homoserine [cytosol] + Na+ [extracellular] → alanine [cytosol] + homoserine [extracellular] + Na+ [cytosol]
   Genes: SLC7A5

2808. MAR05806
   homoserine [extracellular] + leucine [cytosol] + Na+ [extracellular] → homoserine [cytosol] + leucine [extracellular] + Na+ [cytosol]
   Genes: SLC7A6

2809. MAR05630_EXP_1
   glutamine [extracellular] + homoserine [cytosol] + Na+ [extracellular] → glutamine [cytosol] + homoserine [extracellular] + Na+ [cytosol]
   Genes: SLC7A6

2810. MAR05807
   homoserine [extracellular] + Na+ [extracellular] + proline [cytosol] → homoserine [cytosol] + Na+ [cytosol] + proline [extracellular]
   Genes: SLC7A6

2811. MAR05630_EXP_2
   glutamine [extracellular] + homoserine [cytosol] + Na+ [extracellular] → glutamine [cytosol] + homoserine [extracellular] + Na+ [cytosol]
   Genes: SLC7A5

2812. MAR05809
   homoserine [extracellular] + Na+ [extracellular] + valine [cytosol] → homoserine [cytosol] + Na+ [cytosol] + valine [extracellular]
   Genes: SLC7A6

2813. MAR05645_EXP_1
   homoserine [cytosol] + Na+ [extracellular] + serine [extracellular] → homoserine [extracellular] + Na+ [cytosol] + serine [cytosol]
   Genes: SLC7A6

2814. MAR05810
   homoserine [extracellular] + Na+ [extracellular] + threonine [cytosol] → homoserine [cytosol] + Na+ [cytosol] + threonine [extracellular]
   Genes: SLC7A6

2815. MAR05645_EXP_2
   homoserine [cytosol] + Na+ [extracellular] + serine [extracellular] → homoserine [extracellular] + Na+ [cytosol] + serine [cytosol]
   Genes: SLC7A5

2816. MAR05811
   homoserine [extracellular] + isoleucine [cytosol] + Na+ [extracellular] → homoserine [cytosol] + isoleucine [extracellular] + Na+ [cytosol]
   Genes: SLC7A6

2817. MAR05660_EXP_1
   homoserine [cytosol] + methionine [extracellular] + Na+ [extracellular] → homoserine [extracellular] + methionine [cytosol] + Na+ [cytosol]
   Genes: SLC7A6

2818. MAR05897
   homoserine [extracellular] + lysine [cytosol] + Na+ [extracellular] → homoserine [cytosol] + lysine [extracellular] + Na+ [cytosol]
   Genes: SLC7A6

2819. MAR05660_EXP_2
   homoserine [cytosol] + methionine [extracellular] + Na+ [extracellular] → homoserine [extracellular] + methionine [cytosol] + Na+ [cytosol]
   Genes: SLC7A5

2820. MAR05899
   homoserine [extracellular] + Na+ [extracellular] + ornithine [cytosol] → homoserine [cytosol] + Na+ [cytosol] + ornithine [extracellular]
   Genes: SLC7A6

2821. MAR05675_EXP_1
   homoserine [cytosol] + Na+ [extracellular] + tryptophan [extracellular] → homoserine [extracellular] + Na+ [cytosol] + tryptophan [cytosol]
   Genes: SLC7A6

2822. MAR05900
   histidine [cytosol] + homoserine [extracellular] + Na+ [extracellular] → histidine [extracellular] + homoserine [cytosol] + Na+ [cytosol]
   Genes: SLC7A6

2823. (reversible) (MAR05585_REV_EXP_2)
   histidine [extracellular] + ornithine [cytosol] → histidine [cytosol] + ornithine [extracellular]
   Genes: SLC7A5

2824. MAR05835
   alanine [extracellular] + histidine [cytosol] + Na+ [extracellular] → alanine [cytosol] + histidine [extracellular] + Na+ [cytosol]
   Genes: SLC7A6

2825. MAR05958
   histidine [extracellular] + serine [cytosol] → histidine [cytosol] + serine [extracellular]
   Genes: SLC7A9 and SLC7A6 and SLC3A1

2826. MAR05840
   glutamine [extracellular] + histidine [cytosol] + Na+ [extracellular] → glutamine [cytosol] + histidine [extracellular] + Na+ [cytosol]
   Genes: SLC7A6

2827. MAR05959
   histidine [extracellular] + methionine [cytosol] → histidine [cytosol] + methionine [extracellular]
   Genes: SLC7A9 and SLC7A6 and SLC3A1

2828. MAR05845
   histidine [cytosol] + Na+ [extracellular] + serine [extracellular] → histidine [extracellular] + Na+ [cytosol] + serine [cytosol]
   Genes: SLC7A6

2829. MAR05960
   histidine [extracellular] + tryptophan [cytosol] → histidine [cytosol] + tryptophan [extracellular]
   Genes: SLC7A9 and SLC7A6 and SLC3A1

2830. MAR05850
   histidine [cytosol] + methionine [extracellular] + Na+ [extracellular] → histidine [extracellular] + methionine [cytosol] + Na+ [cytosol]
   Genes: SLC7A6

2831. MAR05961
   histidine [extracellular] + phenylalanine [cytosol] → histidine [cytosol] + phenylalanine [extracellular]
   Genes: SLC7A9 and SLC7A6 and SLC3A1

2832. MAR05855
   histidine [cytosol] + Na+ [extracellular] + tryptophan [extracellular] → histidine [extracellular] + Na+ [cytosol] + tryptophan [cytosol]
   Genes: SLC7A6

2833. MAR05962
   histidine [extracellular] + tyrosine [cytosol] → histidine [cytosol] + tyrosine [extracellular]
   Genes: SLC7A9 and SLC7A6 and SLC3A1

2834. MAR05860
   histidine [cytosol] + Na+ [extracellular] + phenylalanine [extracellular] → histidine [extracellular] + Na+ [cytosol] + phenylalanine [cytosol]
   Genes: SLC7A6

2835. MAR05964
   histidine [extracellular] + leucine [cytosol] → histidine [cytosol] + leucine [extracellular]
   Genes: SLC7A9 and SLC7A6 and SLC3A1

2836. MAR05865
   histidine [cytosol] + Na+ [extracellular] + tyrosine [extracellular] → histidine [extracellular] + Na+ [cytosol] + tyrosine [cytosol]
   Genes: SLC7A6

2837. MAR05965
   histidine [extracellular] + proline [cytosol] → histidine [cytosol] + proline [extracellular]
   Genes: SLC7A9 and SLC7A6 and SLC3A1

2838. MAR05875
   histidine [cytosol] + leucine [extracellular] + Na+ [extracellular] → histidine [extracellular] + leucine [cytosol] + Na+ [cytosol]
   Genes: SLC7A6

2839. MAR05967
   histidine [extracellular] + valine [cytosol] → histidine [cytosol] + valine [extracellular]
   Genes: SLC7A9 and SLC7A6 and SLC3A1

2840. MAR05880
   histidine [cytosol] + Na+ [extracellular] + proline [extracellular] → histidine [extracellular] + Na+ [cytosol] + proline [cytosol]
   Genes: SLC7A6

2841. MAR05968
   histidine [extracellular] + threonine [cytosol] → histidine [cytosol] + threonine [extracellular]
   Genes: SLC7A9 and SLC7A6 and SLC3A1

2842. MAR05890
   histidine [cytosol] + Na+ [extracellular] + valine [extracellular] → histidine [extracellular] + Na+ [cytosol] + valine [cytosol]
   Genes: SLC7A6

2843. MAR05969
   histidine [extracellular] + homoserine [cytosol] → histidine [cytosol] + homoserine [extracellular]
   Genes: SLC7A9 and SLC7A6 and SLC3A1

2844. MAR05895
   histidine [cytosol] + Na+ [extracellular] + threonine [extracellular] → histidine [extracellular] + Na+ [cytosol] + threonine [cytosol]
   Genes: SLC7A6

2845. MAR05970
   histidine [extracellular] + isoleucine [cytosol] → histidine [cytosol] + isoleucine [extracellular]
   Genes: SLC7A9 and SLC7A6 and SLC3A1

2846. MAR05905
   histidine [cytosol] + isoleucine [extracellular] + Na+ [extracellular] → histidine [extracellular] + isoleucine [cytosol] + Na+ [cytosol]
   Genes: SLC7A6

2847. MAR06384_EXP_1
   H+ [cytosol] + histidine [extracellular] + Na+ [extracellular] → H+ [extracellular] + histidine [cytosol] + Na+ [cytosol]
   Genes: SLC38A5

2848. MAR06303
   H+ [cytosol] + histidine [cytosol] + lysine [mitochondria] → H+ [mitochondria] + histidine [mitochondria] + lysine [cytosol]
   Genes: SLC25A2

2849. MAR06304
   H+ [inner mitochondria] + histidine [mitochondria] + lysine [cytosol] → H+ [mitochondria] + histidine [cytosol] + lysine [mitochondria]
   Genes: SLC25A2

2850. MAR06313_EXP_1
   H+ [cytosol] + histidine [cytosol] + ornithine [mitochondria] → H+ [mitochondria] + histidine [mitochondria] + ornithine [cytosol]
   Genes: SLC25A15

2851. MAR06314_EXP_1
   H+ [inner mitochondria] + histidine [mitochondria] + ornithine [cytosol] → H+ [mitochondria] + histidine [cytosol] + ornithine [mitochondria]
   Genes: SLC25A15

2852. MAR06313_EXP_2
   H+ [cytosol] + histidine [cytosol] + ornithine [mitochondria] → H+ [mitochondria] + histidine [mitochondria] + ornithine [cytosol]
   Genes: SLC25A2

2853. MAR06314_EXP_2
   H+ [inner mitochondria] + histidine [mitochondria] + ornithine [cytosol] → H+ [mitochondria] + histidine [cytosol] + ornithine [mitochondria]
   Genes: SLC25A2

2854. MAR06325
   H+ [inner mitochondria] + histidine [cytosol] → H+ [mitochondria] + histidine [mitochondria]
   Genes: SLC25A2

2855. MAR06326
   H+ [inner mitochondria] + histidine [mitochondria] → H+ [mitochondria] + histidine [cytosol]
   Genes: SLC25A2

2856. MAR05105_EXP_1
   H+ [cytosol] + ornithine [mitochondria] → H+ [mitochondria] + ornithine [cytosol]
   Genes: SLC25A15

2857. MAR05829
   glycine [extracellular] + Na+ [extracellular] + ornithine [cytosol] → glycine [cytosol] + Na+ [cytosol] + ornithine [extracellular]
   Genes: SLC7A6

2858. MAR05094
   ornithine [extracellular] → ornithine [cytosol]
   Genes: SLC7A2 or SLC38A4 or SLC7A1 or SLC7A3

2859. MAR05834
   alanine [extracellular] + Na+ [extracellular] + ornithine [cytosol] → alanine [cytosol] + Na+ [cytosol] + ornithine [extracellular]
   Genes: SLC7A6

2860. MAR05942
   ornithine [extracellular] + serine [cytosol] → ornithine [cytosol] + serine [extracellular]
   Genes: SLC7A9 and SLC7A6 and SLC3A1

2861. MAR05839
   glutamine [extracellular] + Na+ [extracellular] + ornithine [cytosol] → glutamine [cytosol] + Na+ [cytosol] + ornithine [extracellular]
   Genes: SLC7A6

2862. MAR05943
   methionine [cytosol] + ornithine [extracellular] → methionine [extracellular] + ornithine [cytosol]
   Genes: SLC7A9 and SLC7A6 and SLC3A1

2863. MAR05324_EXP_6
   methionine [extracellular] + Na+ [extracellular] → methionine [cytosol] + Na+ [cytosol]
   Genes: SLC22A5

2864. MAR05517
   methionine [cytosol] + proline [extracellular] → methionine [extracellular] + proline [cytosol]
   Genes: SLC7A5

2865. (reversible) (MAR05512_REV)
   methionine [extracellular] + tryptophan [cytosol] → methionine [cytosol] + tryptophan [extracellular]
   Genes: SLC7A5

2866. MAR05519
   methionine [cytosol] + valine [extracellular] → methionine [extracellular] + valine [cytosol]
   Genes: SLC7A5

2867. (reversible) (MAR05513_REV)
   methionine [extracellular] + phenylalanine [cytosol] → methionine [cytosol] + phenylalanine [extracellular]
   Genes: SLC7A5

2868. MAR05520
   methionine [cytosol] + threonine [extracellular] → methionine [extracellular] + threonine [cytosol]
   Genes: SLC7A5

2869. (reversible) (MAR05514_REV)
   methionine [extracellular] + tyrosine [cytosol] → methionine [cytosol] + tyrosine [extracellular]
   Genes: SLC7A5

2870. (reversible) (MAR05522_REV)
   isoleucine [extracellular] + methionine [cytosol] → isoleucine [cytosol] + methionine [extracellular]
   Genes: SLC7A5

2871. Transport of Isoleucine, Mitochondrial (MAR01464), EC 1.1.1.42
   isoleucine [cytosol] ⇌ isoleucine [mitochondria]

2872. MAR05092
   isoleucine [cytosol] ⇌ isoleucine [extracellular]
   Genes: (SLC7A8 and SLC3A2) or SLC7A2 or SLC7A5 or SLC36A1 or SLC7A1 or SLC43A1 or SLC7A7 or SLC7A3 or SLC43A2

2873. MAR05316_EXP_1
   isoleucine [extracellular] + Na+ [extracellular] → isoleucine [cytosol] + Na+ [cytosol]
   Genes: SLC6A15

2874. MAR05107
   H+ [inner mitochondria] + isoleucine [cytosol] → H+ [mitochondria] + isoleucine [mitochondria]

2875. MAR05511
   isoleucine [cytosol] + serine [extracellular] → isoleucine [extracellular] + serine [cytosol]
   Genes: SLC7A5

2876. MAR05316_EXP_2
   isoleucine [extracellular] + Na+ [extracellular] → isoleucine [cytosol] + Na+ [cytosol]
   Genes: SLC6A19

2877. MAR05522
   isoleucine [cytosol] + methionine [extracellular] → isoleucine [extracellular] + methionine [cytosol]
   Genes: SLC7A5

2878. (reversible) (MAR05511_REV)
   isoleucine [extracellular] + serine [cytosol] → isoleucine [cytosol] + serine [extracellular]
   Genes: SLC7A5

2879. MAR05532_EXP_1
   isoleucine [cytosol] + tryptophan [extracellular] → isoleucine [extracellular] + tryptophan [cytosol]
   Genes: SLC7A5

2880. (reversible) (MAR05532_REV_EXP_1)
   isoleucine [extracellular] + tryptophan [cytosol] → isoleucine [cytosol] + tryptophan [extracellular]
   Genes: SLC7A5

2881. MAR05532_EXP_2
   isoleucine [cytosol] + tryptophan [extracellular] → isoleucine [extracellular] + tryptophan [cytosol]
   Genes: ABCA1

2882. (reversible) (MAR05532_REV_EXP_2)
   isoleucine [extracellular] + tryptophan [cytosol] → isoleucine [cytosol] + tryptophan [extracellular]
   Genes: ABCA1

2883. MAR05541_EXP_1
   isoleucine [cytosol] + phenylalanine [extracellular] → isoleucine [extracellular] + phenylalanine [cytosol]
   Genes: SLC7A5

2884. (reversible) (MAR05541_REV_EXP_1)
   isoleucine [extracellular] + phenylalanine [cytosol] → isoleucine [cytosol] + phenylalanine [extracellular]
   Genes: SLC7A5

2885. MAR05541_EXP_2
   isoleucine [cytosol] + phenylalanine [extracellular] → isoleucine [extracellular] + phenylalanine [cytosol]
   Genes: ABCA1

2886. (reversible) (MAR05541_REV_EXP_2)
   isoleucine [extracellular] + phenylalanine [cytosol] → isoleucine [cytosol] + phenylalanine [extracellular]
   Genes: ABCA1

2887. MAR05549
   isoleucine [cytosol] + tyrosine [extracellular] → isoleucine [extracellular] + tyrosine [cytosol]
   Genes: SLC7A5

2888. (reversible) (MAR05549_REV)
   isoleucine [extracellular] + tyrosine [cytosol] → isoleucine [cytosol] + tyrosine [extracellular]
   Genes: SLC7A5

2889. MAR05562
   isoleucine [cytosol] + leucine [extracellular] → isoleucine [extracellular] + leucine [cytosol]
   Genes: SLC7A5

2890. (reversible) (MAR05562_REV)
   isoleucine [extracellular] + leucine [cytosol] → isoleucine [cytosol] + leucine [extracellular]
   Genes: SLC7A5

2891. MAR05567
   isoleucine [cytosol] + proline [extracellular] → isoleucine [extracellular] + proline [cytosol]
   Genes: SLC7A5

2892. (reversible) (MAR05567_REV)
   isoleucine [extracellular] + proline [cytosol] → isoleucine [cytosol] + proline [extracellular]
   Genes: SLC7A5

2893. MAR05574
   isoleucine [cytosol] + valine [extracellular] → isoleucine [extracellular] + valine [cytosol]
   Genes: SLC7A5

2894. (reversible) (MAR05574_REV)
   isoleucine [extracellular] + valine [cytosol] → isoleucine [cytosol] + valine [extracellular]
   Genes: SLC7A5

2895. MAR05576
   isoleucine [cytosol] + threonine [extracellular] → isoleucine [extracellular] + threonine [cytosol]
   Genes: SLC7A5

2896. (reversible) (MAR05576_REV)
   isoleucine [extracellular] + threonine [cytosol] → isoleucine [cytosol] + threonine [extracellular]
   Genes: SLC7A5

2897. MAR05601_EXP_1
   glycine [extracellular] + isoleucine [cytosol] + Na+ [extracellular] → glycine [cytosol] + isoleucine [extracellular] + Na+ [cytosol]
   Genes: SLC7A6

2898. MAR05815
   isoleucine [extracellular] + Na+ [extracellular] + serine [cytosol] → isoleucine [cytosol] + Na+ [cytosol] + serine [extracellular]
   Genes: SLC7A6

2899. MAR05601_EXP_2
   glycine [extracellular] + isoleucine [cytosol] + Na+ [extracellular] → glycine [cytosol] + isoleucine [extracellular] + Na+ [cytosol]
   Genes: SLC7A5

2900. MAR05816
   isoleucine [extracellular] + methionine [cytosol] + Na+ [extracellular] → isoleucine [cytosol] + methionine [extracellular] + Na+ [cytosol]
   Genes: SLC7A6

2901. MAR05616_EXP_1
   alanine [extracellular] + isoleucine [cytosol] + Na+ [extracellular] → alanine [cytosol] + isoleucine [extracellular] + Na+ [cytosol]
   Genes: SLC7A6

2902. MAR05817
   isoleucine [extracellular] + Na+ [extracellular] + tryptophan [cytosol] → isoleucine [cytosol] + Na+ [cytosol] + tryptophan [extracellular]
   Genes: SLC7A6

2903. MAR05616_EXP_2
   alanine [extracellular] + isoleucine [cytosol] + Na+ [extracellular] → alanine [cytosol] + isoleucine [extracellular] + Na+ [cytosol]
   Genes: SLC7A5

2904. MAR05818
   isoleucine [extracellular] + Na+ [extracellular] + phenylalanine [cytosol] → isoleucine [cytosol] + Na+ [cytosol] + phenylalanine [extracellular]
   Genes: SLC7A6

2905. MAR05631_EXP_1
   glutamine [extracellular] + isoleucine [cytosol] + Na+ [extracellular] → glutamine [cytosol] + isoleucine [extracellular] + Na+ [cytosol]
   Genes: SLC7A6

2906. MAR05819
   isoleucine [extracellular] + Na+ [extracellular] + tyrosine [cytosol] → isoleucine [cytosol] + Na+ [cytosol] + tyrosine [extracellular]
   Genes: SLC7A6

2907. MAR05631_EXP_2
   glutamine [extracellular] + isoleucine [cytosol] + Na+ [extracellular] → glutamine [cytosol] + isoleucine [extracellular] + Na+ [cytosol]
   Genes: SLC7A5

2908. MAR05821
   isoleucine [extracellular] + leucine [cytosol] + Na+ [extracellular] → isoleucine [cytosol] + leucine [extracellular] + Na+ [cytosol]
   Genes: SLC7A6

2909. MAR05646_EXP_1
   isoleucine [cytosol] + Na+ [extracellular] + serine [extracellular] → isoleucine [extracellular] + Na+ [cytosol] + serine [cytosol]
   Genes: SLC7A6

2910. MAR05822
   isoleucine [extracellular] + Na+ [extracellular] + proline [cytosol] → isoleucine [cytosol] + Na+ [cytosol] + proline [extracellular]
   Genes: SLC7A6

2911. MAR05646_EXP_2
   isoleucine [cytosol] + Na+ [extracellular] + serine [extracellular] → isoleucine [extracellular] + Na+ [cytosol] + serine [cytosol]
   Genes: SLC7A5

2912. MAR05824
   isoleucine [extracellular] + Na+ [extracellular] + valine [cytosol] → isoleucine [cytosol] + Na+ [cytosol] + valine [extracellular]
   Genes: SLC7A6

2913. MAR05661_EXP_1
   isoleucine [cytosol] + methionine [extracellular] + Na+ [extracellular] → isoleucine [extracellular] + methionine [cytosol] + Na+ [cytosol]
   Genes: SLC7A6

2914. MAR05825
   isoleucine [extracellular] + Na+ [extracellular] + threonine [cytosol] → isoleucine [cytosol] + Na+ [cytosol] + threonine [extracellular]
   Genes: SLC7A6

2915. MAR05661_EXP_2
   isoleucine [cytosol] + methionine [extracellular] + Na+ [extracellular] → isoleucine [extracellular] + methionine [cytosol] + Na+ [cytosol]
   Genes: SLC7A5

2916. MAR05826
   homoserine [cytosol] + isoleucine [extracellular] + Na+ [extracellular] → homoserine [extracellular] + isoleucine [cytosol] + Na+ [cytosol]
   Genes: SLC7A6

2917. MAR06379_EXP_1
   homoserine [extracellular] + Na+ [extracellular] → homoserine [cytosol] + Na+ [cytosol]
   Genes: SLC7A2

2918. MAR05675_EXP_2
   homoserine [cytosol] + Na+ [extracellular] + tryptophan [extracellular] → homoserine [extracellular] + Na+ [cytosol] + tryptophan [cytosol]
   Genes: SLC7A5

2919. MAR06379_EXP_2
   homoserine [extracellular] + Na+ [extracellular] → homoserine [cytosol] + Na+ [cytosol]
   Genes: SLC7A1

2920. MAR05690
   homoserine [cytosol] + Na+ [extracellular] + phenylalanine [extracellular] → homoserine [extracellular] + Na+ [cytosol] + phenylalanine [cytosol]
   Genes: SLC7A6

2921. MAR06379_EXP_3
   homoserine [extracellular] + Na+ [extracellular] → homoserine [cytosol] + Na+ [cytosol]
   Genes: SLC7A3

2922. MAR05705
   homoserine [cytosol] + Na+ [extracellular] + tyrosine [extracellular] → homoserine [extracellular] + Na+ [cytosol] + tyrosine [cytosol]
   Genes: SLC7A6

2923. MAR06383_EXP_1
   H+ [cytosol] + homoserine [extracellular] + Na+ [extracellular] → H+ [extracellular] + homoserine [cytosol] + Na+ [cytosol]
   Genes: SLC7A2

2924. MAR05735
   homoserine [cytosol] + leucine [extracellular] + Na+ [extracellular] → homoserine [extracellular] + leucine [cytosol] + Na+ [cytosol]
   Genes: SLC7A6

2925. MAR06383_EXP_2
   H+ [cytosol] + homoserine [extracellular] + Na+ [extracellular] → H+ [extracellular] + homoserine [cytosol] + Na+ [cytosol]
   Genes: SLC7A1

2926. MAR05750
   homoserine [cytosol] + Na+ [extracellular] + proline [extracellular] → homoserine [extracellular] + Na+ [cytosol] + proline [cytosol]
   Genes: SLC7A6

2927. MAR06383_EXP_3
   H+ [cytosol] + homoserine [extracellular] + Na+ [extracellular] → H+ [extracellular] + homoserine [cytosol] + Na+ [cytosol]
   Genes: SLC7A3

2928. MAR05780
   homoserine [cytosol] + Na+ [extracellular] + valine [extracellular] → homoserine [extracellular] + Na+ [cytosol] + valine [cytosol]
   Genes: SLC7A6

2929. Valine Reversible Mitochondrial Transport (MAR01821)
   valine [cytosol] ⇌ valine [mitochondria]

2930. MAR05089
   valine [cytosol] ⇌ valine [extracellular]
   Genes: (SLC7A8 and SLC3A2) or SLC7A2 or SLC7A5 or SLC36A1 or SLC7A1 or SLC43A1 or SLC7A7 or SLC7A3 or SLC43A2

2931. MAR05314_EXP_1
   Na+ [extracellular] + valine [extracellular] → Na+ [cytosol] + valine [cytosol]
   Genes: SLC6A15

2932. MAR05118
   H+ [inner mitochondria] + valine [cytosol] → H+ [mitochondria] + valine [mitochondria]

2933. (reversible) (MAR05508_REV)
   serine [extracellular] + valine [cytosol] → serine [cytosol] + valine [extracellular]
   Genes: SLC7A5

2934. MAR05501
   serine [cytosol] + tryptophan [extracellular] → serine [extracellular] + tryptophan [cytosol]
   Genes: SLC7A5

2935. MAR05079
   serine [extracellular] → serine [cytosol]
   Genes: (SLC7A8 and SLC3A2) or SLC7A2 or SLC7A5 or SLC36A1 or SLC7A10 or SLC7A1 or SLC43A1 or SLC7A7 or SLC7A3 or SLC43A2

2936. (reversible) (MAR05502_REV)
   phenylalanine [extracellular] + serine [cytosol] → phenylalanine [cytosol] + serine [extracellular]
   Genes: SLC7A5

2937. MAR05082
   phenylalanine [cytosol] ⇌ phenylalanine [extracellular]
   Genes: (SLC7A8 and SLC3A2) or SLC7A2 or SLC7A5 or SLC16A10 or SLC36A1 or SLC7A1 or SLC43A1 or SLC7A7 or SLC7A3 or SLC43A2

2938. MAR05319_EXP_1
   Na+ [extracellular] + phenylalanine [extracellular] → Na+ [cytosol] + phenylalanine [cytosol]
   Genes: SLC7A2

2939. MAR05115
   H+ [inner mitochondria] + phenylalanine [cytosol] → H+ [mitochondria] + phenylalanine [mitochondria]

2940. MAR05116
   H+ [inner mitochondria] + phenylalanine [mitochondria] → H+ [mitochondria] + phenylalanine [cytosol]

2941. MAR05502
   phenylalanine [cytosol] + serine [extracellular] → phenylalanine [extracellular] + serine [cytosol]
   Genes: SLC7A5

2942. MAR05319_EXP_2
   Na+ [extracellular] + phenylalanine [extracellular] → Na+ [cytosol] + phenylalanine [cytosol]
   Genes: SLC38A1

2943. MAR05523
   phenylalanine [cytosol] + tryptophan [extracellular] → phenylalanine [extracellular] + tryptophan [cytosol]
   Genes: SLC7A5

2944. MAR05319_EXP_3
   Na+ [extracellular] + phenylalanine [extracellular] → Na+ [cytosol] + phenylalanine [cytosol]
   Genes: SLC38A2

2945. MAR05533_EXP_1
   phenylalanine [cytosol] + tyrosine [extracellular] → phenylalanine [extracellular] + tyrosine [cytosol]
   Genes: SLC7A5

2946. MAR05319_EXP_4
   Na+ [extracellular] + phenylalanine [extracellular] → Na+ [cytosol] + phenylalanine [cytosol]
   Genes: SLC38A4

2947. MAR05533_EXP_2
   phenylalanine [cytosol] + tyrosine [extracellular] → phenylalanine [extracellular] + tyrosine [cytosol]
   Genes: ABCA1

2948. MAR05319_EXP_5
   Na+ [extracellular] + phenylalanine [extracellular] → Na+ [cytosol] + phenylalanine [cytosol]
   Genes: SLC7A1

2949. (reversible) (MAR05535_REV_EXP_1)
   leucine [extracellular] + phenylalanine [cytosol] → leucine [cytosol] + phenylalanine [extracellular]
   Genes: SLC7A5

2950. MAR05610_EXP_2
   alanine [extracellular] + leucine [cytosol] + Na+ [extracellular] → alanine [cytosol] + leucine [extracellular] + Na+ [cytosol]
   Genes: SLC7A5

2951. (reversible) (MAR05526_REV)
   leucine [extracellular] + tryptophan [cytosol] → leucine [cytosol] + tryptophan [extracellular]
   Genes: SLC7A5

2952. MAR05640_EXP_1
   leucine [cytosol] + Na+ [extracellular] + serine [extracellular] → leucine [extracellular] + Na+ [cytosol] + serine [cytosol]
   Genes: SLC7A6

2953. (reversible) (MAR05535_REV_EXP_2)
   leucine [extracellular] + phenylalanine [cytosol] → leucine [cytosol] + phenylalanine [extracellular]
   Genes: ABCA1

2954. MAR05640_EXP_2
   leucine [cytosol] + Na+ [extracellular] + serine [extracellular] → leucine [extracellular] + Na+ [cytosol] + serine [cytosol]
   Genes: SLC7A5

2955. (reversible) (MAR05543_REV)
   leucine [extracellular] + tyrosine [cytosol] → leucine [cytosol] + tyrosine [extracellular]
   Genes: SLC7A5

2956. MAR05655_EXP_1
   leucine [cytosol] + methionine [extracellular] + Na+ [extracellular] → leucine [extracellular] + methionine [cytosol] + Na+ [cytosol]
   Genes: SLC7A6

2957. (reversible) (MAR05557_REV)
   leucine [extracellular] + proline [cytosol] → leucine [cytosol] + proline [extracellular]
   Genes: SLC7A5

2958. MAR05655_EXP_2
   leucine [cytosol] + methionine [extracellular] + Na+ [extracellular] → leucine [extracellular] + methionine [cytosol] + Na+ [cytosol]
   Genes: SLC7A5

2959. (reversible) (MAR05559_REV)
   leucine [extracellular] + valine [cytosol] → leucine [cytosol] + valine [extracellular]
   Genes: SLC7A5

2960. MAR05670_EXP_1
   leucine [cytosol] + Na+ [extracellular] + tryptophan [extracellular] → leucine [extracellular] + Na+ [cytosol] + tryptophan [cytosol]
   Genes: SLC7A6

2961. (reversible) (MAR05560_REV)
   leucine [extracellular] + threonine [cytosol] → leucine [cytosol] + threonine [extracellular]
   Genes: SLC7A5

2962. MAR05670_EXP_2
   leucine [cytosol] + Na+ [extracellular] + tryptophan [extracellular] → leucine [extracellular] + Na+ [cytosol] + tryptophan [cytosol]
   Genes: SLC7A5

2963. MAR05725
   leucine [extracellular] + Na+ [extracellular] + serine [cytosol] → leucine [cytosol] + Na+ [cytosol] + serine [extracellular]
   Genes: SLC7A6

2964. MAR05685
   leucine [cytosol] + Na+ [extracellular] + phenylalanine [extracellular] → leucine [extracellular] + Na+ [cytosol] + phenylalanine [cytosol]
   Genes: SLC7A6

2965. MAR05726
   leucine [extracellular] + methionine [cytosol] + Na+ [extracellular] → leucine [cytosol] + methionine [extracellular] + Na+ [cytosol]
   Genes: SLC7A6

2966. MAR05700
   leucine [cytosol] + Na+ [extracellular] + tyrosine [extracellular] → leucine [extracellular] + Na+ [cytosol] + tyrosine [cytosol]
   Genes: SLC7A6

2967. MAR05727
   leucine [extracellular] + Na+ [extracellular] + tryptophan [cytosol] → leucine [cytosol] + Na+ [cytosol] + tryptophan [extracellular]
   Genes: SLC7A6

2968. MAR05746
   leucine [cytosol] + Na+ [extracellular] + proline [extracellular] → leucine [extracellular] + Na+ [cytosol] + proline [cytosol]
   Genes: SLC7A6

2969. MAR05728
   leucine [extracellular] + Na+ [extracellular] + phenylalanine [cytosol] → leucine [cytosol] + Na+ [cytosol] + phenylalanine [extracellular]
   Genes: SLC7A6

2970. MAR05776
   leucine [cytosol] + Na+ [extracellular] + valine [extracellular] → leucine [extracellular] + Na+ [cytosol] + valine [cytosol]
   Genes: SLC7A6

2971. MAR05729
   leucine [extracellular] + Na+ [extracellular] + tyrosine [cytosol] → leucine [cytosol] + Na+ [cytosol] + tyrosine [extracellular]
   Genes: SLC7A6

2972. MAR05791
   leucine [cytosol] + Na+ [extracellular] + threonine [extracellular] → leucine [extracellular] + Na+ [cytosol] + threonine [cytosol]
   Genes: SLC7A6

2973. MAR05731
   leucine [extracellular] + Na+ [extracellular] + proline [cytosol] → leucine [cytosol] + Na+ [cytosol] + proline [extracellular]
   Genes: SLC7A6

2974. MAR05916
   leucine [cytosol] + lysine [extracellular] → leucine [extracellular] + lysine [cytosol]
   Genes: SLC7A9 and SLC7A6 and SLC3A1

2975. MAR05733
   leucine [extracellular] + Na+ [extracellular] + valine [cytosol] → leucine [cytosol] + Na+ [cytosol] + valine [extracellular]
   Genes: SLC7A6

2976. MAR05948
   leucine [cytosol] + ornithine [extracellular] → leucine [extracellular] + ornithine [cytosol]
   Genes: SLC7A9 and SLC7A6 and SLC3A1

2977. MAR05734
   leucine [extracellular] + Na+ [extracellular] + threonine [cytosol] → leucine [cytosol] + Na+ [cytosol] + threonine [extracellular]
   Genes: SLC7A6

2978. Transport of 3, 4-Dihydroxy-L-Phenylalanine by Lat1 in Association with 4F2Hc, Across the Apical Surface of the Membranes (MAR06859)
   L-dopa [extracellular] + leucine [cytosol] → L-dopa [cytosol] + leucine [extracellular]
   Genes: SLC7A5 and SLC3A2

2979. MAR08081
   L-dopa [cytosol] ⇌ L-dopa [extracellular]
   Genes: SLC16A10

2980. MAR05736
   isoleucine [cytosol] + leucine [extracellular] + Na+ [extracellular] → isoleucine [extracellular] + leucine [cytosol] + Na+ [cytosol]
   Genes: SLC7A6

2981. MAR05902
   isoleucine [extracellular] + lysine [cytosol] + Na+ [extracellular] → isoleucine [cytosol] + lysine [extracellular] + Na+ [cytosol]
   Genes: SLC7A6

2982. MAR05676_EXP_1
   isoleucine [cytosol] + Na+ [extracellular] + tryptophan [extracellular] → isoleucine [extracellular] + Na+ [cytosol] + tryptophan [cytosol]
   Genes: SLC7A6

2983. MAR05904
   isoleucine [extracellular] + Na+ [extracellular] + ornithine [cytosol] → isoleucine [cytosol] + Na+ [cytosol] + ornithine [extracellular]
   Genes: SLC7A6

2984. MAR05676_EXP_2
   isoleucine [cytosol] + Na+ [extracellular] + tryptophan [extracellular] → isoleucine [extracellular] + Na+ [cytosol] + tryptophan [cytosol]
   Genes: SLC7A5

2985. MAR09594_EXP_1
   chloride [extracellular] + isoleucine [extracellular] + 2 Na+ [extracellular] → chloride [cytosol] + isoleucine [cytosol] + 2 Na+ [cytosol]
   Genes: SLC6A9

2986. MAR05691
   isoleucine [cytosol] + Na+ [extracellular] + phenylalanine [extracellular] → isoleucine [extracellular] + Na+ [cytosol] + phenylalanine [cytosol]
   Genes: SLC7A6

2987. MAR09594_EXP_2
   chloride [extracellular] + isoleucine [extracellular] + 2 Na+ [extracellular] → chloride [cytosol] + isoleucine [cytosol] + 2 Na+ [cytosol]
   Genes: SLC6A14

2988. MAR05706
   isoleucine [cytosol] + Na+ [extracellular] + tyrosine [extracellular] → isoleucine [extracellular] + Na+ [cytosol] + tyrosine [cytosol]
   Genes: SLC7A6

2989. Iso-Leucine Transport by B0At3 (MAR09891)
   chloride [extracellular] + isoleucine [extracellular] + Na+ [extracellular] → chloride [cytosol] + isoleucine [cytosol] + Na+ [cytosol]
   Genes: CLTRN and SLC6A18

2990. MAR05751
   isoleucine [cytosol] + Na+ [extracellular] + proline [extracellular] → isoleucine [extracellular] + Na+ [cytosol] + proline [cytosol]
   Genes: SLC7A6

2991. Transport of L-Proline   via Proton Symport, Reversible, Lysosomal (reversible) (MAR01650_REV), EC 1.14.11.2
   H+ [cytosol] + proline [cytosol] → H+ [lysosome] + proline [lysosome]
   Genes: SLC36A1

2992. Transport of L-Proline   via Proton Symport, Reversible, Lysosomal (MAR01650), EC 1.14.11.2
   H+ [lysosome] + proline [lysosome] → H+ [cytosol] + proline [cytosol]
   Genes: SLC36A1

2993. Transport of L-Proline, Mitochondrial (MAR01654), EC 1.5.99.8
   proline [cytosol] → proline [mitochondria]

2994. MAR05126
   H+ [inner mitochondria] + proline [mitochondria] → H+ [mitochondria] + proline [cytosol]

2995. MAR04963
   glutamate [mitochondria] + proline [cytosol] → glutamate [cytosol] + proline [mitochondria]

2996. MAR03825_EXP_1
   aspartate [mitochondria] + glutamate [cytosol] + H+ [inner mitochondria] → aspartate [cytosol] + glutamate [mitochondria] + H+ [mitochondria]
   Genes: SLC25A13

2997. (reversible) (MAR03863_REV_EXP_1)
   3-sulfinoalanine [mitochondria] + aspartate [cytosol] → 3-sulfinoalanine [cytosol] + aspartate [mitochondria]
   Genes: SLC25A13

2998. MAR03863_EXP_1
   3-sulfinoalanine [cytosol] + aspartate [mitochondria] → 3-sulfinoalanine [mitochondria] + aspartate [cytosol]
   Genes: SLC25A13

2999. (reversible) (MAR03863_REV_EXP_2)
   3-sulfinoalanine [mitochondria] + aspartate [cytosol] → 3-sulfinoalanine [cytosol] + aspartate [mitochondria]
   Genes: SLC25A12

3000. MAR03863_EXP_2
   3-sulfinoalanine [cytosol] + aspartate [mitochondria] → 3-sulfinoalanine [mitochondria] + aspartate [cytosol]
   Genes: SLC25A12

3001. MAR03864_EXP_1
   3-sulfinoalanine [mitochondria] + glutamate [cytosol] + H+ [inner mitochondria] → 3-sulfinoalanine [cytosol] + glutamate [mitochondria] + H+ [mitochondria]
   Genes: SLC25A13

3002. MAR03864_EXP_2
   3-sulfinoalanine [mitochondria] + glutamate [cytosol] + H+ [inner mitochondria] → 3-sulfinoalanine [cytosol] + glutamate [mitochondria] + H+ [mitochondria]
   Genes: SLC25A12

3003. MAR09737
   aspartate [cytosol] → aspartate [extracellular]

3004. MAR05328_EXP_1
   aspartate [extracellular] + Na+ [extracellular] → aspartate [cytosol] + Na+ [cytosol]
   Genes: SLC1A3

3005. MAR05328_EXP_2
   aspartate [extracellular] + Na+ [extracellular] → aspartate [cytosol] + Na+ [cytosol]
   Genes: SLC1A6

3006. MAR05328_EXP_3
   aspartate [extracellular] + Na+ [extracellular] → aspartate [cytosol] + Na+ [cytosol]
   Genes: SLC1A1

3007. MAR05328_EXP_4
   aspartate [extracellular] + Na+ [extracellular] → aspartate [cytosol] + Na+ [cytosol]
   Genes: SLC1A2

3008. MAR05328_EXP_5
   aspartate [extracellular] + Na+ [extracellular] → aspartate [cytosol] + Na+ [cytosol]
   Genes: SLC25A20

3009. MAR05447_EXP_1
   aspartate [extracellular] + H+ [extracellular] + K+ [cytosol] + 3 Na+ [extracellular] → aspartate [cytosol] + H+ [cytosol] + K+ [extracellular] + 3 Na+ [cytosol]
   Genes: SLC1A3

3010. MAR05447_EXP_2
   aspartate [extracellular] + H+ [extracellular] + K+ [cytosol] + 3 Na+ [extracellular] → aspartate [cytosol] + H+ [cytosol] + K+ [extracellular] + 3 Na+ [cytosol]
   Genes: SLC1A6

3011. MAR05447_EXP_3
   aspartate [extracellular] + H+ [extracellular] + K+ [cytosol] + 3 Na+ [extracellular] → aspartate [cytosol] + H+ [cytosol] + K+ [extracellular] + 3 Na+ [cytosol]
   Genes: SLC1A1

3012. MAR05447_EXP_4
   aspartate [extracellular] + H+ [extracellular] + K+ [cytosol] + 3 Na+ [extracellular] → aspartate [cytosol] + H+ [cytosol] + K+ [extracellular] + 3 Na+ [cytosol]
   Genes: SLC1A2

3013. MAR05447_EXP_5
   aspartate [extracellular] + H+ [extracellular] + K+ [cytosol] + 3 Na+ [extracellular] → aspartate [cytosol] + H+ [cytosol] + K+ [extracellular] + 3 Na+ [cytosol]
   Genes: SLC1A7

3014. Aspartate Intake by System Asct-1 Transporter (MAR07811)
   aspartate [extracellular] + Na+ [extracellular] + proline [cytosol] → aspartate [cytosol] + Na+ [cytosol] + proline [extracellular]
   Genes: SLC1A4

3015. MAR05322_EXP_1
   Na+ [extracellular] + proline [extracellular] → Na+ [cytosol] + proline [cytosol]
   Genes: SLC6A7

3016. MAR05087
   proline [cytosol] → proline [extracellular]
   Genes: SLC7A2 or SLC7A8 or SLC7A5 or SLC36A1 or SLC7A1 or SLC43A1 or SLC7A7 or SLC7A3 or SLC43A2

3017. MAR05322_EXP_2
   Na+ [extracellular] + proline [extracellular] → Na+ [cytosol] + proline [cytosol]
   Genes: SLC6A15

3018. MAR05125
   H+ [inner mitochondria] + proline [cytosol] → H+ [mitochondria] + proline [mitochondria]

3019. MAR05506
   proline [cytosol] + serine [extracellular] → proline [extracellular] + serine [cytosol]
   Genes: SLC7A5

3020. MAR05322_EXP_3
   Na+ [extracellular] + proline [extracellular] → Na+ [cytosol] + proline [cytosol]
   Genes: SLC38A1

3021. (reversible) (MAR05517_REV)
   methionine [extracellular] + proline [cytosol] → methionine [cytosol] + proline [extracellular]
   Genes: SLC7A5

3022. MAR05635_EXP_1
   methionine [cytosol] + Na+ [extracellular] + serine [extracellular] → methionine [extracellular] + Na+ [cytosol] + serine [cytosol]
   Genes: SLC7A6

3023. (reversible) (MAR05519_REV)
   methionine [extracellular] + valine [cytosol] → methionine [cytosol] + valine [extracellular]
   Genes: SLC7A5

3024. MAR05635_EXP_2
   methionine [cytosol] + Na+ [extracellular] + serine [extracellular] → methionine [extracellular] + Na+ [cytosol] + serine [cytosol]
   Genes: SLC7A5

3025. (reversible) (MAR05520_REV)
   methionine [extracellular] + threonine [cytosol] → methionine [cytosol] + threonine [extracellular]
   Genes: SLC7A5

3026. MAR05666_EXP_1
   methionine [cytosol] + Na+ [extracellular] + tryptophan [extracellular] → methionine [extracellular] + Na+ [cytosol] + tryptophan [cytosol]
   Genes: SLC7A6

3027. MAR05650_EXP_1
   methionine [extracellular] + Na+ [extracellular] + serine [cytosol] → methionine [cytosol] + Na+ [cytosol] + serine [extracellular]
   Genes: SLC7A6

3028. MAR05666_EXP_2
   methionine [cytosol] + Na+ [extracellular] + tryptophan [extracellular] → methionine [extracellular] + Na+ [cytosol] + tryptophan [cytosol]
   Genes: SLC7A5

3029. MAR05650_EXP_2
   methionine [extracellular] + Na+ [extracellular] + serine [cytosol] → methionine [cytosol] + Na+ [cytosol] + serine [extracellular]
   Genes: SLC7A5

3030. MAR05681
   methionine [cytosol] + Na+ [extracellular] + phenylalanine [extracellular] → methionine [extracellular] + Na+ [cytosol] + phenylalanine [cytosol]
   Genes: SLC7A6